A KEGG organism pathway
Organism: Sulfobacillus acidophilus TPY (Prokaryotes > Bacteria > Clostridia > Sulfobacillus) (part 7 of 7)
Projected from a reference pathway through KEGG orthologs, so not all of it need apply to this organism.

Further reactions
- D-Tagatose 6-phosphate <=> D-Tagatose 1,6-bisphosphate. CTP + D-Tagatose 6-phosphate <=> CDP + D-Tagatose 1,6-bisphosphate (R03237, EC 2.7.1.11). Catalysed by 6-phosphofructokinase 1: pfk.
- D-Tagatose 6-phosphate <=> D-Tagatose 1,6-bisphosphate. UTP + D-Tagatose 6-phosphate <=> UDP + D-Tagatose 1,6-bisphosphate (R03238, EC 2.7.1.11). Catalysed by 6-phosphofructokinase 1: pfk.
- D-Tagatose 6-phosphate <=> D-Tagatose 1,6-bisphosphate. ITP + D-Tagatose 6-phosphate <=> IDP + D-Tagatose 1,6-bisphosphate (R03239, EC 2.7.1.11). Catalysed by 6-phosphofructokinase 1: pfk.
- myo-Inositol 4-phosphate <=> myo-Inositol. myo-Inositol 4-phosphate + H2O <=> myo-Inositol + Orthophosphate (R01186, EC 3.1.3.25). Catalysed by myo-inositol-1(or 4)-monophosphatase: suhB.
- Glycerone <=> Glycerone phosphate. Phosphoenolpyruvate + Glycerone <=> Pyruvate + Glycerone phosphate (R01012, EC 2.7.1.121). Catalysed by phosphoenolpyruvate---glycerone phosphotransferase subunit DhaK: dhaK (TPY_2953); phosphoenolpyruvate---glycerone phosphotransferase subunit DhaL: dhaL (TPY_2952); phosphoenolpyruvate---glycerone phosphotransferase subunit DhaM: TPY_2951.
- 4-Aminobutyraldehyde <=> 4-Aminobutanoate. 4-Aminobutyraldehyde + NADP+ + H2O <=> 4-Aminobutanoate + NADPH + H+ (R01986, EC 1.2.1.3). Catalysed by aldehyde dehydrogenase (NAD+): TPY_1318, TPY_3276.
- 4-Aminobutyraldehyde <=> 4-Aminobutanoate. 4-Aminobutyraldehyde + NAD+ + H2O <=> 4-Aminobutanoate + NADH + H+ (R02549, EC 1.2.1.3). Catalysed by aldehyde dehydrogenase (NAD+): TPY_1318, TPY_3276.
- Putrescine <=> 4-Aminobutyraldehyde. Putrescine + 2-Oxoglutarate <=> 4-Aminobutyraldehyde + L-Glutamate (R01155, EC 2.6.1.82). Catalysed by putrescine aminotransferase: rocD, TPY_2989.
- Creatinine <=> Creatine. Creatinine + H2O <=> Creatine (R01884, EC 3.5.2.10). Catalysed by creatinine amidohydrolase: TPY_1337, TPY_3432.
- Creatinine <=> N-Methylhydantoin. Creatinine + H2O <=> N-Methylhydantoin + Ammonia (R02922, EC 3.5.4.21). Catalysed by cytosine/creatinine deaminase: codA.
- L-Glutamate 5-semialdehyde <=> L-Glutamate. L-Glutamate 5-semialdehyde + NAD+ + H2O <=> L-Glutamate + NADH + H+ (R00245, EC 1.2.1.88). Catalysed by 1-pyrroline-5-carboxylate dehydrogenase: TPY_0154.
- 3'-Phosphoadenylyl sulfate <=> Adenylyl sulfate. 3'-Phosphoadenylyl sulfate + H2O <=> Adenylyl sulfate + Orthophosphate (R00508, EC 3.1.3.7). Catalysed by 3'(2'), 5'-bisphosphate nucleotidase: cysQ (TPY_3234); bifunctional oligoribonuclease and PAP phosphatase NrnA: TPY_1699.
- D-Galactose <=> D-Tagatose (R13545, EC 5.3.1.4). Catalysed by L-arabinose isomerase: araA.
- Raffinose <=> Sucrose. Raffinose + H2O <=> D-Galactose + Sucrose (R01103, EC 3.2.1.22). Catalysed by alpha-galactosidase: melA (TPY_2022).
- Melibiose <=> D-Glucose. Melibiose + H2O <=> D-Galactose + D-Glucose (R01101, EC 3.2.1.22). Catalysed by alpha-galactosidase: melA.
- D-Gal alpha 1->6D-Gal alpha 1->6D-Glucose <=> D-Galactose. D-Gal alpha 1->6D-Gal alpha 1->6D-Glucose + H2O <=> D-Galactose + Melibiose (R05549, EC 3.2.1.22). Catalysed by alpha-galactosidase: melA.
- Raffinose <=> Stachyose. Stachyose + H2O <=> Raffinose + D-Galactose (R03634, EC 3.2.1.22). Catalysed by alpha-galactosidase: melA.
- sn-Glycerol 3-phosphate <=> Glycerol. ATP + Glycerol <=> ADP + sn-Glycerol 3-phosphate (R00847, EC 2.7.1.30). Catalysed by glycerol kinase: glpK (TPY_2954).
- sn-Glycerol 3-phosphate <=> Glycerone phosphate. sn-Glycerol 3-phosphate + FAD <=> Glycerone phosphate + FADH2 (R00848, EC 1.1.5.3). Catalysed by glycerol-3-phosphate dehydrogenase: glpA (TPY_2960); glycerol-3-phosphate dehydrogenase subunit B: TPY_2959; glycerol-3-phosphate dehydrogenase subunit C: glpC (TPY_0940), TPY_2958.
- 1,2-Diacyl-sn-glycerol <=> Phosphatidate. ATP + 1,2-Diacyl-sn-glycerol <=> ADP + Phosphatidate (R02240, EC 2.7.1.107). Catalysed by diacylglycerol kinase (ATP): dgkA (TPY_0716).
- 1,2-Diacyl-sn-glycerol <=> 3-D-Glucosyl-1,2-diacylglycerol. UDP-glucose + 1,2-Diacyl-sn-glycerol <=> UDP + 3-D-Glucosyl-1,2-diacylglycerol (R02689, EC 2.4.1.315). Catalysed by processive 1,2-diacylglycerol beta-glucosyltransferase: TPY_3285, ugtP (TPY_3607).
- 3-D-Glucosyl-1,2-diacylglycerol <=> Diglucosyldiacylglycerol. 3-D-Glucosyl-1,2-diacylglycerol + UDP-glucose <=> Diglucosyldiacylglycerol + UDP (R04377, EC 2.4.1.315). Catalysed by processive 1,2-diacylglycerol beta-glucosyltransferase: TPY_3285, ugtP.
- [Glycine cleavage system H]-N6-octanoyl-L-lysine <=> Dihydrolipoylprotein (R12691). Catalysed by lipoyl synthase: TPY_0762; lipoyl synthase: TPY_0763.
- N-Acetyl-D-glucosamine 6-phosphate <=> D-Glucosamine 6-phosphate. N-Acetyl-D-glucosamine 6-phosphate + H2O <=> D-Glucosamine 6-phosphate + Acetate (R02059, EC 3.5.1.25). Catalysed by N-acetylglucosamine-6-phosphate deacetylase: nagA (TPY_1395).
- N-Acetyl-D-glucosamine 6-phosphate <=> N-Acetylmuramic acid 6-phosphate. (R)-Lactate + N-Acetyl-D-glucosamine 6-phosphate <=> N-Acetylmuramic acid 6-phosphate + H2O (R08555, EC 4.2.1.126). Catalysed by N-acetylmuramic acid 6-phosphate etherase: murQ (TPY_1384).
- 3-(Methylthio)propanoate <=> 1,2-Dihydroxy-5-(methylthio)pent-1-en-3-one. 1,2-Dihydroxy-5-(methylthio)pent-1-en-3-one + Oxygen <=> 3-(Methylthio)propanoate + Formate + CO (R07363, EC 1.13.11.53). Catalysed by 1,2-dihydroxy-3-keto-5-methylthiopentene dioxygenase: mtnD.
- Lactosylceramide <=> Globotriaosylceramide. H2O + Globotriaosylceramide <=> D-Galactose + Lactosylceramide (R05961, EC 3.2.1.22). Catalysed by alpha-galactosidase: melA.
- Phosphatidylglycerophosphate <=> Phosphatidylglycerol. Phosphatidylglycerophosphate + H2O <=> Phosphatidylglycerol + Orthophosphate (R02029, EC 3.1.3.27). Catalysed by phosphatidylglycerophosphatase: TPY_3316.
- D-Glucose 6-phosphate <=> D-Glucose. ATP + D-Glucose <=> ADP + D-Glucose 6-phosphate (R00299, EC 2.7.1.2). Catalysed by glucokinase: glk.
- D-Glucose 6-phosphate <=> D-Fructose 6-phosphate (R00771, EC 5.3.1.9). Catalysed by transaldolase / glucose-6-phosphate isomerase: talA.
- D-Ornithine <=> 5-Amino-2-oxopentanoic acid. D-Ornithine + 2-Oxo acid <=> 5-Amino-2-oxopentanoic acid + D-Amino acid (R02459, EC 2.6.1.21). Catalysed by D-alanine transaminase: dat.
- Glutathione <=> Cys-Gly. Glutathione + H2O <=> Cys-Gly + L-Glutamate (R00494, EC 3.4.19.13). Catalysed by gamma-glutamyltranspeptidase / glutathione hydrolase: ggt (TPY_3791).
- Cys-Gly <=> Glycine + L-Cysteine. Cys-Gly + H2O <=> L-Cysteine + Glycine (R00899, EC 3.4.11.1). Catalysed by leucyl aminopeptidase: pepA (TPY_1651).
- Glutathione <=> (5-L-Glutamyl)-L-amino acid. Glutathione + L-Amino acid <=> Cys-Gly + (5-L-Glutamyl)-L-amino acid (R01262, EC 2.3.2.2). Catalysed by gamma-glutamyltranspeptidase / glutathione hydrolase: ggt.
- R-S-Glutathione <=> R-S-Cysteinylglycine. R-S-Glutathione + H2O <=> R-S-Cysteinylglycine + L-Glutamate (R03916, EC 2.3.2.2). Catalysed by gamma-glutamyltranspeptidase / glutathione hydrolase: ggt.
- R-S-Cysteinylglycine <=> S-Substituted L-cysteine. R-S-Cysteinylglycine + H2O <=> S-Substituted L-cysteine + Glycine (R04951, EC 3.4.11.1). Catalysed by leucyl aminopeptidase: pepA.
- L-Fuculose 1-phosphate <=> Glycerone phosphate. L-Fuculose 1-phosphate <=> Glycerone phosphate + (S)-Lactaldehyde (R02262, EC 4.1.2.17). Catalysed by L-fuculose-phosphate aldolase: fucA.
- (R)-Malate <=> Pyruvate. (R)-Malate + NAD+ <=> Pyruvate + CO2 + NADH + H+ (R00215, EC 1.1.1.83). Catalysed by tartrate dehydrogenase/decarboxylase / D-malate dehydrogenase: ttuC (TPY_3043).
- 4-Hydroxy-2-oxoglutarate <=> Glyoxylate. 4-Hydroxy-2-oxoglutarate <=> Pyruvate + Glyoxylate (R00470, EC 4.1.3.42). Catalysed by 2-dehydro-3-deoxyphosphogluconate aldolase / (4S)-4-hydroxy-2-oxoglutarate aldolase: eda.
- Formamide <=> Ammonia. Formamide + H2O <=> Formate + Ammonia (R00524, EC 3.5.1.49). Catalysed by formamidase: TPY_2888.
- L-Asparagine <=> L-Aspartate. ATP + L-Aspartate + L-Glutamine + H2O <=> AMP + Diphosphate + L-Asparagine + L-Glutamate (R00578, EC 6.3.5.4). Catalysed by asparagine synthase (glutamine-hydrolysing): asnB (TPY_0727), asnB (TPY_1088).
- ITP <=> IMP. ITP + H2O <=> IMP + Diphosphate (R00720, EC 3.6.1.66). Catalysed by XTP/dITP diphosphohydrolase: TPY_1526.
- ITP <=> IDP. ATP + IDP <=> ADP + ITP (R00722, EC 2.7.4.6). Catalysed by nucleoside-diphosphate kinase: ndk.
- Dolichyl phosphate D-mannose <=> GDP-mannose + Dolichyl phosphate. GDP-mannose + Dolichyl phosphate <=> GDP + Dolichyl phosphate D-mannose (R01009, EC 2.4.1.83). Catalysed by dolichol-phosphate mannosyltransferase: TPY_0754, TPY_1887.
- D-Ribose <=> D-Ribose 5-phosphate. ATP + D-Ribose <=> ADP + D-Ribose 5-phosphate (R01051, EC 2.7.1.15). Catalysed by ribokinase: rbsK (TPY_0832), TPY_3644.
- ADP-ribose <=> D-Ribose 5-phosphate. ADP-ribose + H2O <=> AMP + D-Ribose 5-phosphate (R01054, EC 3.6.1.13, 3.6.1.-). Catalysed by ADP-ribose diphosphatase: nudF (TPY_1125), nudF (TPY_3269).
- Butanal <=> Butanoyl-CoA. Butanal + CoA + NAD+ <=> Butanoyl-CoA + NADH + H+ (R01172, EC 1.2.1.10). Catalysed by acetaldehyde dehydrogenase: mhpF.
- O-Acetyl-L-homoserine <=> L-Homocysteine. O-Acetyl-L-homoserine + Hydrogen sulfide <=> L-Homocysteine + Acetate (R01287, EC 2.5.1.49). Catalysed by O-acetylhomoserine (thiol)-lyase: metY.
- Acyl-[acyl-carrier protein] <=> trans-2,3-Dehydroacyl-[acyl-carrier protein]. Acyl-[acyl-carrier protein] + NADP+ <=> trans-2,3-Dehydroacyl-[acyl-carrier protein] + NADPH + H+ (R01404, EC 1.3.1.10, 1.3.1.104). Catalysed by enoyl-[acyl-carrier protein] reductase I: fabI; enoyl-[acyl-carrier protein] reductase III: TPY_3095, fabL.
- 5-Methylcytosine <=> Thymine. 5-Methylcytosine + H2O <=> Thymine + Ammonia (R01411, EC 3.5.4.1). Catalysed by cytosine/creatinine deaminase: codA.
- D-Xylose <=> D-Xylulose (R01432, EC 5.3.1.5). Catalysed by xylose isomerase: xylA.
- Cob(I)alamin <=> Cobamide coenzyme. ATP + Cob(I)alamin <=> Triphosphate + Cobamide coenzyme (R01492, EC 2.5.1.17). Catalysed by cob(I)alamin adenosyltransferase: cobO, TPY_1115.
- Deoxycytidine <=> dCMP. dCMP + H2O <=> Deoxycytidine + Orthophosphate (R01664, EC 3.1.3.5). Catalysed by 5'/3'-nucleotidase: surE.
- Butanoic acid <=> Butanoyl-CoA. ATP + Butanoic acid + CoA <=> AMP + Diphosphate + Butanoyl-CoA (R01176, EC 6.2.1.2). Catalysed by medium-chain acyl-CoA synthetase: acs (TPY_0169).
- (R)-S-Lactoylglutathione <=> (R)-Lactate. (R)-S-Lactoylglutathione + H2O <=> Glutathione + (R)-Lactate (R01736, EC 3.1.2.6). Catalysed by hydroxyacylglutathione hydrolase: TPY_2880.
- O-Acetyl-L-homoserine <=> L-Homoserine. Acetyl-CoA + L-Homoserine <=> CoA + O-Acetyl-L-homoserine (R01776, EC 2.3.1.31). Catalysed by homoserine O-acetyltransferase/O-succinyltransferase: metX.
- O-Acetyl-L-homoserine <=> L-Homocysteine. O-Acetyl-L-homoserine + Thiosulfate + Thioredoxin + H+ <=> L-Homocysteine + Sulfite + Thioredoxin disulfide + Acetate (R02026). Catalysed by cystathionine gamma-synthase: metZ; O-acetylhomoserine (thiol)-lyase: metY.
- Imidazole-4-acetaldehyde <=> Imidazole-4-acetate. Imidazole-4-acetaldehyde + NAD+ + H2O <=> Imidazole-4-acetate + NADH + H+ (R04065, EC 1.2.1.3). Catalysed by aldehyde dehydrogenase (NAD+): TPY_1318, TPY_3276.
- Nicotinamide-beta-riboside <=> Nicotinamide D-ribonucleotide. Nicotinamide D-ribonucleotide + H2O <=> Nicotinamide-beta-riboside + Orthophosphate (R02323, EC 3.1.3.5). Catalysed by 5'/3'-nucleotidase: surE.
- Nicotinamide D-ribonucleotide <=> NAD+. ATP + Nicotinamide D-ribonucleotide <=> Diphosphate + NAD+ (R00137, EC 2.7.7.18). Catalysed by nicotinate-nucleotide adenylyltransferase: nadD.
- Deoxycytidine <=> Deoxyuridine. Deoxycytidine + H2O <=> Deoxyuridine + Ammonia (R02485, EC 3.5.4.5). Catalysed by cytidine deaminase: cdd.
- Deoxyuridine <=> dUMP. ATP + Deoxyuridine <=> ADP + dUMP (R02099, EC 2.7.1.21). Catalysed by thymidine kinase: tdk.
- Deoxyuridine <=> dUMP. dUMP + H2O <=> Deoxyuridine + Orthophosphate (R02102, EC 3.1.3.5). Catalysed by 5'/3'-nucleotidase: surE.
- Deoxyuridine <=> Uracil. Deoxyuridine + Orthophosphate <=> Uracil + 2-Deoxy-D-ribose 1-phosphate (R02484, EC 2.4.2.2). Catalysed by pyrimidine-nucleoside phosphorylase: pdp.
- beta-D-Fructose 6-phosphate <=> alpha-D-Glucose 6-phosphate. alpha-D-Glucose 6-phosphate <=> beta-D-Fructose 6-phosphate (R02740, EC 5.3.1.9). Catalysed by transaldolase / glucose-6-phosphate isomerase: talA.
- 2-Deoxy-D-ribose 1-phosphate <=> 2-Deoxy-D-ribose 5-phosphate (R02749, EC 5.4.2.7). Catalysed by phosphopentomutase: deoB.
- 2-Deoxy-D-ribose 5-phosphate <=> D-Glyceraldehyde 3-phosphate. 2-Deoxy-D-ribose 5-phosphate <=> D-Glyceraldehyde 3-phosphate + Acetaldehyde (R01066, EC 4.1.2.4). Catalysed by deoxyribose-phosphate aldolase: deoC (TPY_1149).
- 2-Deoxy-D-ribose 5-phosphate <=> Deoxyribose. 2-Deoxy-D-ribose 5-phosphate + ADP <=> Deoxyribose + ATP (R02750, EC 2.7.1.15). Catalysed by ribokinase: rbsK, TPY_3644.
- 3-Oxoacyl-[acyl-carrier protein] <=> (3R)-3-Hydroxyacyl-[acyl-carrier protein]. (3R)-3-Hydroxyacyl-[acyl-carrier protein] + NADP+ <=> 3-Oxoacyl-[acyl-carrier protein] + NADPH + H+ (R02767, EC 1.1.1.100). Catalysed by 3-oxoacyl-[acyl-carrier protein] reductase: fabG, TPY_1286, TPY_2199.
- UDP-N-acetylmuramoyl-L-alanine <=> UDP-N-acetylmuramoyl-L-alanyl-D-glutamate. ATP + UDP-N-acetylmuramoyl-L-alanine + D-Glutamate <=> ADP + Orthophosphate + UDP-N-acetylmuramoyl-L-alanyl-D-glutamate (R02783, EC 6.3.2.9). Catalysed by UDP-N-acetylmuramoylalanine--D-glutamate ligase: murD (TPY_3430).
- UDP-N-acetylmuramoyl-L-alanyl-gamma-D-glutamyl-L-lysine <=> UDPMurNAc(oyl-L-Ala-D-gamma-Glu-L-Lys-D-Ala-D-Ala). ATP + UDP-N-acetylmuramoyl-L-alanyl-gamma-D-glutamyl-L-lysine + D-Alanyl-D-alanine <=> ADP + Orthophosphate + UDPMurNAc(oyl-L-Ala-D-gamma-Glu-L-Lys-D-Ala-D-Ala) (R04573, EC 6.3.2.10). Catalysed by UDP-N-acetylmuramoyl-tripeptide--D-alanyl-D-alanine ligase: murF.
- UDPMurNAc(oyl-L-Ala-D-gamma-Glu-L-Lys-D-Ala-D-Ala) <=> MurAc(oyl-L-Ala-D-gamma-Glu-L-Lys-D-Ala-D-Ala)-diphospho-undecaprenol. UDPMurNAc(oyl-L-Ala-D-gamma-Glu-L-Lys-D-Ala-D-Ala) + di-trans,poly-cis-Undecaprenyl phosphate <=> UMP + MurAc(oyl-L-Ala-D-gamma-Glu-L-Lys-D-Ala-D-Ala)-diphospho-undecaprenol (R05629, EC 2.7.8.13). Catalysed by phospho-N-acetylmuramoyl-pentapeptide-transferase: mraY.
- MurAc(oyl-L-Ala-D-gamma-Glu-L-Lys-D-Ala-D-Ala)-diphospho-undecaprenol <=> Undecaprenyl-diphospho-N-acetylmuramoyl-(N-acetylglucosamine)-L-alanyl-gamma-D-glutamyl-L-lysyl-D-alanyl-D-alanine. MurAc(oyl-L-Ala-D-gamma-Glu-L-Lys-D-Ala-D-Ala)-diphospho-undecaprenol + UDP-N-acetyl-alpha-D-glucosamine <=> Undecaprenyl-diphospho-N-acetylmuramoyl-(N-acetylglucosamine)-L-alanyl-gamma-D-glutamyl-L-lysyl-D-alanyl-D-alanine + UDP (R05662, EC 2.4.1.227). Catalysed by UDP-N-acetylglucosamine--N-acetylmuramyl-(pentapeptide) pyrophosphoryl-undecaprenol N-acetylglucosamine transferase: murG.
- Undecaprenyl-diphospho-N-acetylmuramoyl-(N-acetylglucosamine)-L-alanyl-gamma-D-glutamyl-L-lysyl-D-alanyl-D-alanine <=> Undecaprenyl-diphospho-N-acetylmuramoyl-(N-acetylglucosamine)-L-alanyl-D-isoglutaminyl-L-lysyl-D-alanyl-D-alanine. ATP + Undecaprenyl-diphospho-N-acetylmuramoyl-(N-acetylglucosamine)-L-alanyl-gamma-D-glutamyl-L-lysyl-D-alanyl-D-alanine + Ammonia <=> ADP + Orthophosphate + Undecaprenyl-diphospho-N-acetylmuramoyl-(N-acetylglucosamine)-L-alanyl-D-isoglutaminyl-L-lysyl-D-alanyl-D-alanine (R05030, EC 6.3.5.13). Catalysed by lipid II isoglutaminyl synthase (glutamine-hydrolysing): TPY_2785; lipid II isoglutaminyl synthase (glutamine-hydrolysing): murE (TPY_3384).
- XTP <=> Xanthosine 5'-phosphate. XTP + H2O <=> Xanthosine 5'-phosphate + Diphosphate (R02720, EC 3.6.1.66). Catalysed by XTP/dITP diphosphohydrolase: TPY_1526.
- Pantetheine <=> Pantetheine 4'-phosphate. ATP + Pantetheine <=> ADP + Pantetheine 4'-phosphate (R02971, EC 2.7.1.33). Catalysed by type III pantothenate kinase: coaX.
- UDP-N-acetylmuramoyl-L-alanine <=> UDP-N-acetylmuramate. ATP + UDP-N-acetylmuramate + L-Alanine <=> ADP + Orthophosphate + UDP-N-acetylmuramoyl-L-alanine (R03193, EC 6.3.2.8). Catalysed by UDP-N-acetylmuramate--alanine ligase: murC (TPY_0954).
- O-Acetyl-L-homoserine <=> L-Cystathionine. O-Acetyl-L-homoserine + L-Cysteine <=> L-Cystathionine + Acetate (R03217, EC 2.5.1.48). Catalysed by cystathionine gamma-synthase: metZ.
- 4-Trimethylammoniobutanal <=> 4-Trimethylammoniobutanoate. 4-Trimethylammoniobutanal + NAD+ + H2O <=> 4-Trimethylammoniobutanoate + NADH + H+ (R03283, EC 1.2.1.3). Catalysed by aldehyde dehydrogenase (NAD+): TPY_1318, TPY_3276.
- 3-Hydroxyphenylacetate <=> 3,4-Dihydroxyphenylacetate. 3-Hydroxyphenylacetate + Oxygen + NADH + H+ <=> 3,4-Dihydroxyphenylacetate + NAD+ + H2O (R03299, EC 1.14.14.9). Catalysed by 4-hydroxyphenylacetate 3-monooxygenase: hpaB.
- 2',3'-Cyclic AMP <=> 3'-AMP. 2',3'-Cyclic AMP + H2O <=> 3'-AMP (R03537, EC 3.1.4.16). Catalysed by 2',3'-cyclic-nucleotide 2'-phosphodiesterase: TPY_1653.
- 3'-AMP <=> Adenosine. 3'-AMP + H2O <=> Adenosine + Orthophosphate (R01562, EC 3.1.3.6). Catalysed by 5'/3'-nucleotidase: surE.
- 2',3'-Cyclic UMP <=> 3'-UMP. 2',3'-Cyclic UMP + H2O <=> 3'-UMP (R03538, EC 3.1.4.16). Catalysed by 2',3'-cyclic-nucleotide 2'-phosphodiesterase: TPY_1653.
- 3'-UMP <=> Uridine. 3'-UMP + H2O <=> Uridine + Orthophosphate (R01877, EC 3.1.3.6). Catalysed by 5'/3'-nucleotidase: surE.
- Carbamate <=> Carbamoyl phosphate. ATP + Carbamate <=> ADP + Carbamoyl phosphate (R01395, EC 6.3.5.5). Catalysed by carbamoyl-phosphate synthase large subunit: carB; carbamoyl-phosphate synthase small subunit: carA.
- D-Allose 6-phosphate <=> D-Allulose 6-phosphate (R09030, EC 5.3.1.6). Catalysed by ribose 5-phosphate isomerase B: rpiB.
- L-Selenocysteine <=> L-Alanine + Hydrogen selenide. L-Selenocysteine + Reduced acceptor <=> Hydrogen selenide + L-Alanine + Acceptor (R03599, EC 4.4.1.16). Catalysed by cysteine desulfurase / selenocysteine lyase: sufS (TPY_3319).
- Hydrogen selenide <=> Selenophosphoric acid. ATP + Hydrogen selenide + H2O <=> AMP + Selenophosphoric acid + Orthophosphate (R03595, EC 2.7.9.3). Catalysed by selenide, water dikinase: selD (TPY_3492).
- Selenophosphoric acid <=> L-Selenocysteinyl-tRNA(Sec). L-Seryl-tRNA(Sec) + Selenophosphoric acid <=> L-Selenocysteinyl-tRNA(Sec) + Orthophosphate (R08219, EC 2.9.1.1). Catalysed by L-seryl-tRNA(Ser) seleniumtransferase: selA (TPY_3575).
- Phylloquinone <=> Phylloquinol. Phylloquinone + NADH + H+ <=> Phylloquinol + NAD+ (R03816, EC 1.6.5.2). Catalysed by NAD(P)H dehydrogenase (quinone): wrbA.
- Glutaminyl-tRNA <=> L-Glutamyl-tRNA(Gln). Glutaminyl-tRNA + L-Glutamate + Orthophosphate + ADP <=> L-Glutamyl-tRNA(Gln) + L-Glutamine + ATP + H2O (R03905, EC 6.3.5.7). Catalysed by aspartyl-tRNA(Asn)/glutamyl-tRNA(Gln) amidotransferase subunit A: gatA (TPY_0987), amiE (TPY_1795); aspartyl-tRNA(Asn)/glutamyl-tRNA(Gln) amidotransferase subunit B: gatB (TPY_0988); aspartyl-tRNA(Asn)/glutamyl-tRNA(Gln) amidotransferase subunit C: TPY_0986.
- 2',3'-Cyclic CMP <=> 3'-CMP. 2',3'-Cyclic CMP + H2O <=> 3'-CMP (R03929, EC 3.1.4.16). Catalysed by 2',3'-cyclic-nucleotide 2'-phosphodiesterase: TPY_1653.
- 3'-CMP <=> Cytidine. 3'-CMP + H2O <=> Cytidine + Orthophosphate (R02370, EC 3.1.3.6). Catalysed by 5'/3'-nucleotidase: surE.
- 2-Hydroxyglutarate <=> 2-Hydroxyglutaryl-CoA. Acetyl-CoA + 2-Hydroxyglutarate <=> Acetate + 2-Hydroxyglutaryl-CoA (R04000, EC 2.8.3.12). Catalysed by glutaconate CoA-transferase, subunit B: gctB (TPY_1604).
- 3-Hydroxyisovaleryl-CoA <=> 3-Methylcrotonyl-CoA. 3-Hydroxyisovaleryl-CoA <=> 3-Methylcrotonyl-CoA + H2O (R04137, EC 4.2.1.17). Catalysed by enoyl-CoA hydratase: paaG.
- alpha-D-Galactosyl-(1->4)-beta-D-galactosyl-(1->4)-beta-D-glucosyl-(1<->1)-ceramide <=> Lactosylceramide. alpha-D-Galactosyl-(1->4)-beta-D-galactosyl-(1->4)-beta-D-glucosyl-(1<->1)-ceramide + H2O <=> D-Galactose + Lactosylceramide (R03618, EC 3.2.1.22). Catalysed by alpha-galactosidase: melA.
- (2S,3S)-3-Hydroxy-2-methylbutanoyl-CoA <=> 2-Methylbut-2-enoyl-CoA. (2S,3S)-3-Hydroxy-2-methylbutanoyl-CoA <=> 2-Methylbut-2-enoyl-CoA + H2O (R04204, EC 4.2.1.17). Catalysed by enoyl-CoA hydratase: paaG.
- 2-Methylbut-2-enoyl-CoA <=> (S)-2-Methylbutanoyl-CoA. (S)-2-Methylbutanoyl-CoA + Acceptor <=> 2-Methylbut-2-enoyl-CoA + Reduced acceptor (R03172, EC 1.3.8.7). Catalysed by acyl-CoA dehydrogenase: TPY_1634, acd.
- O-1-Alk-1-enyl-2-acyl-sn-glycero-3-phosphoethanolamine <=> 1-Alkenyl-2-acylglycerol. O-1-Alk-1-enyl-2-acyl-sn-glycero-3-phosphoethanolamine + H2O <=> 1-Alkenyl-2-acylglycerol + Ethanolamine phosphate (R07381, EC 3.1.4.3). Catalysed by phospholipase C: plcC.
- 3-(3-Hydroxyphenyl)propanoic acid <=> 3-(2,3-Dihydroxyphenyl)propanoate. 3-(3-Hydroxyphenyl)propanoic acid + Oxygen + NADH + H+ <=> 3-(2,3-Dihydroxyphenyl)propanoate + H2O + NAD+ (R06786, EC 1.14.13.127). Catalysed by 3-(3-hydroxy-phenyl)propionate hydroxylase: mhpA.
- Phenylpropanoate <=> cis-3-(Carboxy-ethyl)-3,5-cyclo-hexadiene-1,2-diol. Phenylpropanoate + Oxygen + NADH + H+ <=> cis-3-(Carboxy-ethyl)-3,5-cyclo-hexadiene-1,2-diol + NAD+ (R06782, EC 1.14.12.19). Catalysed by 3-phenylpropionate/trans-cinnamate dioxygenase ferredoxin reductase component: hcaD; 3-phenylpropionate/trans-cinnamate dioxygenase ferredoxin component: hcaC.
- 5-Hydroxyindoleacetaldehyde <=> 5-Hydroxyindoleacetate. 5-Hydroxyindoleacetaldehyde + NAD+ + H2O <=> 5-Hydroxyindoleacetate + H+ + NADH (R04903, EC 1.2.1.3). Catalysed by aldehyde dehydrogenase (NAD+): TPY_1318, TPY_3276.
- L-Selenocysteine <=> L-Selenocystathionine. O-Phosphorylhomoserine + L-Selenocysteine <=> L-Selenocystathionine + Orthophosphate (R04944, EC 2.5.1.48). Catalysed by cystathionine gamma-synthase: metZ.
- L-Selenocystathionine <=> Selenohomocysteine. L-Selenocystathionine + H2O <=> Selenohomocysteine + Ammonia + Pyruvate (R04941, EC 4.4.1.13). Catalysed by cysteine-S-conjugate beta-lyase: metC.
- Selenohomocysteine <=> L-Selenomethionine. Selenohomocysteine + 5-Methyltetrahydropteroyltri-L-glutamate <=> L-Selenomethionine + Tetrahydropteroyltri-L-glutamate (R09365, EC 2.1.1.13, 2.1.1.14). Catalysed by 5-methyltetrahydropteroyltriglutamate--homocysteine methyltransferase: metE; methionine synthase / methylenetetrahydrofolate reductase (NADH): mmuM.
- L-Selenomethionine <=> Selenomethionyl-tRNA(Met). ATP + L-Selenomethionine + tRNA(Met) <=> AMP + Diphosphate + Selenomethionyl-tRNA(Met) (R04773, EC 6.1.1.10). Catalysed by methionyl-tRNA synthetase: metG (TPY_0178).
- L-Selenocysteine <=> L-Selenocystathionine. O-Succinyl-L-homoserine + L-Selenocysteine <=> L-Selenocystathionine + Succinate (R04946, EC 2.5.1.48). Catalysed by cystathionine gamma-synthase: metZ.
- 2',3'-Cyclic GMP <=> Guanosine 3'-phosphate. 2',3'-Cyclic GMP + H2O <=> Guanosine 3'-phosphate (R05135, EC 3.1.4.16). Catalysed by 2',3'-cyclic-nucleotide 2'-phosphodiesterase: TPY_1653.
- Guanosine 3'-phosphate <=> Guanosine. Guanosine 3'-phosphate + H2O <=> Guanosine + Orthophosphate (R02148, EC 3.1.3.6). Catalysed by 5'/3'-nucleotidase: surE.
- trans-3-Chloroacrylic acid <=> trans-3-Chloroallyl aldehyde. trans-3-Chloroallyl aldehyde + H2O <=> trans-3-Chloroacrylic acid + 2 H+ (R05237, EC 1.2.1.3). Catalysed by aldehyde dehydrogenase (NAD+): TPY_1318, TPY_3276.
- cis-3-Chloroacrylic acid <=> cis-3-Chloroallyl aldehyde. cis-3-Chloroallyl aldehyde + H2O <=> cis-3-Chloroacrylic acid + 2 H+ (R05238, EC 1.2.1.3). Catalysed by aldehyde dehydrogenase (NAD+): TPY_1318, TPY_3276.
- Chloroacetic acid <=> Chloroacetaldehyde. Chloroacetaldehyde + NAD+ + H2O <=> Chloroacetic acid + NADH + H+ (R05286, EC 1.2.1.3). Catalysed by aldehyde dehydrogenase (NAD+): TPY_1318, TPY_3276.
- cis-2-Chloro-4-carboxymethylenebut-2-en-1,4-olide <=> 2-Chloromaleylacetate. cis-2-Chloro-4-carboxymethylenebut-2-en-1,4-olide + H2O <=> 2-Chloromaleylacetate (R05511, EC 3.1.1.45). Catalysed by carboxymethylenebutenolidase: TPY_1102.
- 4-Chlorocatechol <=> 5-Chloro-2-hydroxymuconic semialdehyde. 4-Chlorocatechol + Oxygen <=> 5-Chloro-2-hydroxymuconic semialdehyde (R05406, EC 1.13.11.2). Catalysed by catechol 2,3-dioxygenase: TPY_0633.
- Cyanuric acid <=> 1-Carboxybiuret. Cyanuric acid + H2O <=> 1-Carboxybiuret (R12332, EC 3.5.2.15). Catalysed by cyanuric acid amidohydrolase: TPY_1352.
- L-Allothreonine <=> Glycine. L-Allothreonine <=> Glycine + Acetaldehyde (R06171, EC 4.1.2.48). Catalysed by threonine aldolase: ltaA.
- (R,R)-Tartaric acid <=> 2-Hydroxy-3-oxosuccinate. (R,R)-Tartaric acid + NAD+ <=> 2-Hydroxy-3-oxosuccinate + NADH + H+ (R06180, EC 1.1.1.93). Catalysed by tartrate dehydrogenase/decarboxylase / D-malate dehydrogenase: ttuC.
- (R)-Lipoate <=> Lipoyl-AMP. ATP + (R)-Lipoate <=> Diphosphate + Lipoyl-AMP (R07770, EC 6.3.1.20). Catalysed by lipoate---protein ligase: lplA, TPY_3524.
- 4-Fluoromuconolactone <=> 2-Maleylacetate. 4-Fluoromuconolactone + H2O <=> 2-Maleylacetate + Hydrofluoric acid (R08121, EC 3.1.1.45). Catalysed by carboxymethylenebutenolidase: TPY_1102.
- Linamarin <=> Acetone cyanohydrin. Linamarin + H2O <=> Acetone cyanohydrin + beta-D-Glucose (R10040, EC 3.2.1.21). Catalysed by beta-glucosidase: TPY_1929, TPY_2501.
- 2-Furoyl-CoA <=> S-(5-Hydroxy-2-furoyl)-CoA. 2-Furoyl-CoA + Acceptor + H2O <=> S-(5-Hydroxy-2-furoyl)-CoA + Reduced acceptor (R02987, EC 1.3.99.8). Catalysed by 2-furoyl-CoA dehydrogenase FAD binding subunit: cutM (TPY_2900).
- Propane <=> Propan-2-ol. Propane + NADH + H+ + Oxygen <=> Propan-2-ol + NAD+ + H2O (R10702, EC 1.14.13.227). Catalysed by propane 2-monooxygenase large subunit: TPY_3182; propane 2-monooxygenase small subunit: TPY_3184; propane monooxygenase reductase component: ascD (TPY_3183); propane monooxygenase coupling protein: TPY_3185.
- Propan-2-ol <=> Acetone. Propan-2-ol + NAD+ <=> Acetone + NADH + H+ (R10703, EC 1.1.1.-). Catalysed by NAD+-dependent secondary alcohol dehydrogenase Adh1: adhP (TPY_3178).
- (S)-2-Aminobutanoate <=> 2-Oxobutanoate. (S)-2-Aminobutanoate + 2-Oxoglutarate <=> 2-Oxobutanoate + L-Glutamate (R10991, EC 2.6.1.42). Catalysed by branched-chain amino acid aminotransferase: ilvE.
- (R)-Lipoate <=> Enzyme N6-(lipoyl)lysine. ATP + (R)-Lipoate + [Lipoyl-carrier protein]-L-lysine <=> Protein N6-(lipoyl)lysine + AMP + Diphosphate (R11143, EC 6.3.1.20). Catalysed by lipoate---protein ligase: lplA, TPY_3524.
- Acyl-[acyl-carrier protein] <=> Acyl phosphate. Acyl-[acyl-carrier protein] + Orthophosphate <=> Acyl phosphate + Acyl-carrier protein (R12240, EC 2.3.1.274). Catalysed by phosphate acyltransferase: plsX (TPY_1214).
- (R)-Lipoate <=> Lipoylprotein. ATP + (R)-Lipoate + Glycine cleavage system H <=> Lipoylprotein + AMP + Diphosphate (R12433, EC 6.3.1.20). Catalysed by lipoate---protein ligase: lplA, TPY_3524.
- Dihydrolipoate <=> Dihydrolipoyl-AMP. ATP + Dihydrolipoate <=> Dihydrolipoyl-AMP + Diphosphate (R12434). Catalysed by lipoate---protein ligase: lplA, TPY_3524.
- Daidzin <=> Daidzein. Daidzin + H2O <=> Daidzein + beta-D-Glucose (R13051, EC 3.2.1.21). Catalysed by beta-glucosidase: TPY_1929, TPY_2501.
- Acyl-[acyl-carrier protein] + Malonyl-[acyl-carrier protein] <=> 3-Oxoacyl-[acyl-carrier protein] + CO2 + Acyl-carrier protein (R02768, EC 2.3.1.179). Catalysed by 3-oxoacyl-[acyl-carrier-protein] synthase II: fabF, TPY_2087, TPY_3097.

Other genes on the map
- TPY_3080: ubiquinol-cytochrome c reductase cytochrome b subunit [K00412]
- atpB (TPY_0806): F-type H+-transporting ATPase subunit a [K02108]
- atpF (TPY_0808): F-type H+-transporting ATPase subunit b [K02109]
- TPY_0807: F-type H+-transporting ATPase subunit c [K02110]
- atpA (TPY_0810): ATP synthase f1, alpha subunit [K02111; EC 7.1.2.2, 7.2.2.1]
- atpD (TPY_0812): ATP synthase subunit beta [K02112; EC 7.1.2.2, 7.2.2.1]
- atpH (TPY_0809): F-type H+-transporting ATPase subunit delta [K02113]
- atpC (TPY_0813): F-type H+-transporting ATPase subunit epsilon [K02114]
- atpG (TPY_0811): F-type H+-transporting ATPase subunit gamma [K02115]
- TPY_3008: CoxA [K02274; EC 7.1.1.9]
- TPY_3231: CoxA [K02274; EC 7.1.1.9]
- coxB (TPY_3009): cytochrome c oxidase subunit II [K02275; EC 7.1.1.9]
- coxB (TPY_3232): CoxB [K02275; EC 7.1.1.9]
- TPY_3007: hypothetical protein [K02276; EC 7.1.1.9]
- TPY_3230: hypothetical protein [K02276; EC 7.1.1.9]
- nagB (TPY_1396): glucosamine-6-phosphate deaminase [K02564; EC 3.5.99.6]
- sgtA (TPY_1189): penicillin-binding protein [K03814; EC 2.4.99.28]
- ndh (TPY_1738): FAD-dependent pyridine nucleotide-disulfide oxidoreductase [K03885; EC 1.6.5.9]
- pbp2A (TPY_1221): penicillin-binding protein 1A [K05366; EC 2.4.99.28, 3.4.16.4]
- mrcA (TPY_1238): penicillin-binding protein, 1A family [K05366; EC 2.4.99.28, 3.4.16.4]
- mrdA (TPY_0286): Peptidoglycan glycosyltransferase [K05515; EC 3.4.16.4]
- pbpG (TPY_0739): D-alanyl-D-alanine carboxypeptidase [K07258; EC 3.4.16.4]
- pbpG (TPY_0740): Serine-type D-Ala-D-Ala carboxypeptidase [K07258; EC 3.4.16.4]
- dacC (TPY_1588): Serine-type D-Ala-D-Ala carboxypeptidase [K07258; EC 3.4.16.4]
- dacC (TPY_1645): peptidase S11 D-alanyl-D-alanine carboxypeptidase 1 [K07258; EC 3.4.16.4]
- TPY_1664: Serine-type D-Ala-D-Ala carboxypeptidase [K07258; EC 3.4.16.4]
- TPY_3480: stage V sporulation protein D [K08384]
- TPY_3481: Peptidoglycan glycosyltransferase [K08384]
- yicI (TPY_3224): alpha-glucosidase [K15922; EC 3.2.1.199]
- TPY_2170: hypothetical protein [K16936; EC 1.8.5.2]
- TPY_2169: TQO small subunit DoxD [K16937; EC 1.8.5.2]
- TPY_3774: penicillin-binding protein, 1A family [K21464; EC 2.4.99.28, 3.4.16.4]

Name of this pathway: Metabolic pathways - Sulfobacillus acidophilus TPY
KEGG pathway say01100

Modules complete in this genome
- Lysine biosynthesis, DAP aminotransferase pathway, aspartate => lysine (M00527)
- Cysteine biosynthesis, serine => cysteine (M00021)
- Tryptophan biosynthesis, chorismate => tryptophan (M00023)
- Methionine degradation (M00035)
- Pyrimidine degradation, uracil => beta-alanine, thymine => 3-aminoisobutanoate (M00046)
- De novo purine biosynthesis, PRPP + glutamine => IMP (M00048)
- Adenine ribonucleotide biosynthesis, IMP => ADP,ATP (M00049)
- Guanine ribonucleotide biosynthesis, IMP => GDP,GTP (M00050)
- Pyrimidine ribonucleotide biosynthesis, UMP => UDP/UTP,CDP/CTP (M00052)
- Methionine salvage pathway (M00034)
- beta-Oxidation, acyl-CoA synthesis (M00086)
- Polyamine biosynthesis, arginine => agmatine => putrescine => spermidine (M00133)
- C1-unit interconversion, prokaryotes (M00140)
- Histidine degradation, histidine => N-formiminoglutamate => glutamate (M00045)
- NADH:quinone oxidoreductase, prokaryotes (M00144)
- Citrate cycle, first carbon oxidation, oxaloacetate => 2-oxoglutarate (M00010)
- Glyoxylate cycle (M00012)
- Glycolysis, core module involving three-carbon compounds (M00002)
- Pentose phosphate pathway (Pentose phosphate cycle) (M00004)
- PRPP biosynthesis, ribose-5P => PRPP (M00005)
- Pentose phosphate pathway, oxidative phase, glucose-6P => ribulose-5P (M00006)
- Glycolysis (Embden-Meyerhof pathway), glucose => pyruvate (M00001)
- NAD biosynthesis, aspartate => quinolinate => NAD (M00115)
- Menaquinone biosynthesis, chorismate (+ polyprenyl-PP) => menaquinol (M00116)
- Pantothenate biosynthesis, valine/L-aspartate => pantothenate (M00119)
- Pentose phosphate pathway, non-oxidative phase, fructose-6P => ribose-5P (M00007)
- Proline biosynthesis, glutamate => proline (M00015)
- Methionine biosynthesis, aspartate => homoserine => methionine (M00017)
- Threonine biosynthesis, aspartate => homoserine => threonine (M00018)
- Coenzyme A biosynthesis, pantothenate => CoA (M00120)
- Biotin biosynthesis, pimeloyl-ACP/CoA => biotin (M00123)
- Cytochrome c oxidase, prokaryotes (M00155)
- UDP-Glc biosynthesis, Glc => UDP-Glc (M00549)
- Glycine cleavage system (M00621)
- Galactose degradation, Leloir pathway, galactose => alpha-D-glucose-1P (M00632)
- Cytochrome aa3-600 menaquinol oxidase (M00416)
- UDP-Gal biosynthesis, Gal => UDP-Gal (M00554)
- Catechol meta-cleavage, catechol => acetyl-CoA / 4-methylcatechol => propanoyl-CoA (M00569)
- F-type ATPase, prokaryotes and chloroplasts (M00157)
- Leucine biosynthesis, 2-oxoisovalerate => 2-oxoisocaproate (M00432)
- CAM (Crassulacean acid metabolism), dark (M00168)
- Pyruvate oxidation, pyruvate => acetyl-CoA (M00307)
- Reductive pentose phosphate cycle (Calvin cycle) (M00165)
- Arginine biosynthesis, ornithine => arginine (M00844)
- dTDP-L-Rha biosynthesis, Glc-1P => dTDP-L-Rha (M00793)
- Lipoic acid biosynthesis, plants and bacteria, octanoyl-ACP => dihydrolipoyl-E2/H (M00881)
- Proline degradation, proline => glutamate (M00970)
- Heme biosynthesis, bacteria, glutamyl-tRNA => coproporphyrin III => heme (M00926)
- UDP-GlcNAc biosynthesis, prokaryotes, Fru-6P => UDP-GlcNAc (M00909)
- Pyridoxal phosphate biosynthesis, R5P + glyceraldehyde-3P + glutamine => pyridoxal-P (M00916)
- UDP-MurNAc biosynthesis, Fru-6P => UDP-MurNAc (M00995)
- GDP-Man biosynthesis, Fru-6P => GDP-Man (M01000)
- GDP-D-Rha biosynthesis, GDP-Man => GDP-D-Rha (M01018)

Related pathways
- Glycolysis / Gluconeogenesis; Citrate cycle (TCA cycle); Pentose phosphate pathway; Pentose and glucuronate interconversions; Fructose and mannose metabolism; Galactose metabolism; Ascorbate and aldarate metabolism; Fatty acid biosynthesis; Fatty acid degradation; Mycolic acid biosynthesis; Ubiquinone and other terpenoid-quinone biosynthesis; Oxidative phosphorylation; Arginine biosynthesis; Purine metabolism; Pyrimidine metabolism; Alanine, aspartate and glutamate metabolism; Glycine, serine and threonine metabolism; Monobactam biosynthesis; Cysteine and methionine metabolism; Valine, leucine and isoleucine degradation; Valine, leucine and isoleucine biosynthesis; Lysine biosynthesis; Lysine degradation; Arginine and proline metabolism; Carbapenem biosynthesis; Histidine metabolism; Tyrosine metabolism; Phenylalanine metabolism; Chlorocyclohexane and chlorobenzene degradation; Benzoate degradation; Fluorobenzoate degradation; Tryptophan metabolism; Phenylalanine, tyrosine and tryptophan biosynthesis; Novobiocin biosynthesis; Phenazine biosynthesis; beta-Alanine metabolism; Taurine and hypotaurine metabolism; Selenocompound metabolism; Cyanoamino acid metabolism; D-Amino acid metabolism; Glutathione metabolism; Starch and sucrose metabolism; Amino sugar and nucleotide sugar metabolism; Streptomycin biosynthesis; Polyketide sugar unit biosynthesis; Acarbose and validamycin biosynthesis; Lipopolysaccharide biosynthesis; O-Antigen nucleotide sugar biosynthesis; Exopolysaccharide biosynthesis; Peptidoglycan biosynthesis; Teichoic acid biosynthesis; Glycerolipid metabolism; Inositol phosphate metabolism; Glycerophospholipid metabolism; alpha-Linolenic acid metabolism; Sphingolipid metabolism; Pyruvate metabolism; Dioxin degradation; Xylene degradation; Toluene degradation; Chloroalkane and chloroalkene degradation; Aminobenzoate degradation; Glyoxylate and dicarboxylate metabolism; Propanoate metabolism; Styrene degradation; Butanoate metabolism; C5-Branched dibasic acid metabolism; One carbon pool by folate; Methane metabolism; Carbon fixation by Calvin cycle; Other carbon fixation pathways; Thiamine metabolism; Riboflavin metabolism; Vitamin B6 metabolism; Nicotinate and nicotinamide metabolism; Pantothenate and CoA biosynthesis; Biotin metabolism; Lipoic acid metabolism; Folate biosynthesis; Atrazine degradation; Porphyrin metabolism; Terpenoid backbone biosynthesis; Pinene, camphor and geraniol degradation; Nitrogen metabolism; Sulfur metabolism; Degradation of flavonoids; Biosynthesis of various plant secondary metabolites; Biosynthesis of unsaturated fatty acids
